One subsystem of AGORA2 Enterococcus faecium E1039, a genome-scale metabolic model of Enterococcus faecium E1039, version 2.01: 31 reactions and 68 genes.

reaction | equation | compartment | EC | gene rule | PMID
6-phospho-beta-glucosidase | H2O + Salicin 6-phosphate → 2-(Hydroxymethyl)phenol + D-Glucose 6-phosphate | cytosol | 3.2.1.86 | WP_002319258.1 or EFME1039_RS15595 or WP_002318721.1 or EFME1039_RS07340 or EFME1039_RS12245 or WP_002318821.1 or WP_002318725.1 or EFME1039_RS11615 or WP_002289176.1 or WP_002289178.1 or EFME1039_RS11620 | -
alpha-D-Glucose 6-phosphate ketol-isomerase | D-Glucose 6-phosphate ⇌ beta-D-glucose 6-phosphate | cytosol | 5.3.1.9 | E6A31_RS08105 or EFME1039_RS10655 | -
beta-D-Glucose 6-phosphate ketol-isomerase | beta-D-glucose 6-phosphate ⇌ D-Fructose 6-phosphate | cytosol | 5.3.1.9 | E6A31_RS08105 or EFME1039_RS10655 | -
Phosphofructokinase | ATP + D-Fructose 6-phosphate → ADP + D-Fructose 1,6-bisphosphate + H+ | cytosol | 2.7.1.11 | 645663.4.1590_22.peg | -
Fructose-Bisphosphate Aldolase | D-Fructose 1,6-bisphosphate ⇌ Dihydroxyacetone phosphate + Glyceraldehyde 3-phosphate | cytosol | 4.1.2.13 | 645663.4.2222_5.peg or 645663.4.2447_5.peg | -
Triose-Phosphate Isomerase | Dihydroxyacetone phosphate ⇌ Glyceraldehyde 3-phosphate | cytosol | 5.3.1.1 | 645663.4.2358_45.peg | -
Glyceraldehyde-3-Phosphate Dehydrogenase | Glyceraldehyde 3-phosphate + NAD+ + phosphate ⇌ 3-Phospho-D-glyceroyl phosphate + H+ + NADH | cytosol | 1.2.1.12, 1.2.1.59 | 645663.4.2360_11.peg or 645663.4.779_11.peg | -
Diphosphoglyceromutase | 3-Phospho-D-glyceroyl phosphate ⇌ 2,3-bisphosphonato-D-glycerate(5-) + H+ | cytosol | 5.4.2.4 | EFME1039_RS04120 | -
Phosphoglycerate Kinase | 3-Phospho-D-glycerate + ATP ⇌ 3-Phospho-D-glyceroyl phosphate + ADP | cytosol | 2.7.2.3 | 645663.4.2359_30.peg | -
Fructose-Bisphosphatase | D-Fructose 1,6-bisphosphate + H2O → D-Fructose 6-phosphate + phosphate | cytosol | 3.1.3.11 | 645663.4.473_9.peg | -
Glucose-6-Phosphate Isomerase | D-Glucose 6-phosphate ⇌ D-Fructose 6-phosphate | cytosol | 5.3.1.9 | 645663.4.1410_27.peg | -
phosphoglucomutase | beta D-Glucose 1-phosphate ⇌ beta-D-glucose 6-phosphate | cytosol | 5.4.2.2 | (EFME1039_RS08115 or WP_002307916.1 or EFME1039_RS14690 or EFME1039_RS10510 or pgmB or EFME1039_RS15450) or (pgmB or EFME1039_RS10510 or EFME1039_RS14690 or WP_002307916.1 or EFME1039_RS08115 or EFME1039_RS15450) | -
Phosphoglucomutase | D-Glucose 1-phosphate ⇌ D-Glucose 6-phosphate | cytosol | 5.4.2.2, 5.4.2.5, 5.4.2.8 | (WP_002319221.1 or EFME1039_RS11605 or WP_002318341.1) or (EFME1039_RS15450 or pgmB or EFME1039_RS10510 or WP_002307916.1 or EFME1039_RS08115 or EFME1039_RS14690) | -
Salicin 6 phosphate glucohydrolase | H2O + Salicin 6-phosphate → 2-(Hydroxymethyl)phenol + beta-D-glucose 6-phosphate | cytosol | 3.2.1.86 | (WP_002289178.1 or EFME1039_RS11620 or WP_002318725.1 or EFME1039_RS11615 or WP_002318821.1 or WP_002289176.1 or EFME1039_RS12245 or EFME1039_RS07340 or WP_002318721.1 or EFME1039_RS15595 or WP_002319258.1) or (WP_002319258.1 or WP_002318721.1 or EFME1039_RS15595 or EFME1039_RS07340 or WP_002289178.1 or EFME1039_RS11620 or WP_002318725.1 or WP_002318821.1 or WP_002289176.1 or EFME1039_RS11615 or EFME1039_RS12245) | -
Arbutin 6-phosphate glucohydrolase | Arbutin 6-phosphate + H2O → D-Glucose 6-phosphate + Hydroquinone | cytosol | 3.2.1.86 | EFME1039_RS07340 or WP_002289178.1 or EFME1039_RS11620 or EFME1039_RS12245 or WP_002318725.1 or WP_002289176.1 or WP_002318821.1 or EFME1039_RS11615 or WP_002319258.1 or WP_002318721.1 or EFME1039_RS15595 | -
Arbutin 6-phosphate glucohydrolase | Arbutin 6-phosphate + H2O → beta-D-glucose 6-phosphate + Hydroquinone | cytosol | 3.2.1.86 | (WP_002319258.1 or WP_002318721.1 or EFME1039_RS15595 or EFME1039_RS07340 or WP_002289178.1 or EFME1039_RS11620 or EFME1039_RS12245 or WP_002318725.1 or EFME1039_RS11615 or WP_002318821.1 or WP_002289176.1) or (EFME1039_RS11620 or WP_002289178.1 or EFME1039_RS12245 or WP_002289176.1 or WP_002318725.1 or WP_002318821.1 or EFME1039_RS11615 or EFME1039_RS07340 or WP_002318721.1 or EFME1039_RS15595 or WP_002319258.1) | -
Acetyl Coenzyme A Synthetase | Acetate + ATP + CoA → Acetyl-CoA + AMP + Diphosphate | cytosol | 6.2.1.1 | - | -
pyruvate dehydrogenase (dihydrolipoamide) reversible | S-Acetyldihydrolipoamide + CoA ⇌ Acetyl-CoA + dihydrolipoamide | cytosol | 2.3.1.12 | EFME1039_RS04860 | -
pyruvate dehydrogenase (dihydrolipoamide dehydrogenase) | dihydrolipoamide + NAD+ → H+ + lipoamide + NADH | cytosol | 1.8.1.4 | E6A31_RS02345 or EFME1039_RS04865 or EFME1039_RS04105 | -
alpha-D-Hexose 1-phosphate 1,6-phosphomutase | alpha-D-Hexose 1-phosphate ⇌ alpha-D-Hexose 6-phosphate | cytosol | - | EFME1039_RS10510 or EFME1039_RS14690 or WP_002307916.1 or EFME1039_RS08115 or pgmB or EFME1039_RS15450 | -
alcohol dehydrogenase (ethanol) | Ethanol + NAD+ ⇌ Acetaldehyde + H+ + NADH | cytosol | 1.1.1.1, 1.1.1.71 | (WP_002318804.1 or WP_002319466.1 or EFME1039_RS14050 or WP_002319497.1) or (WP_002319497.1 or WP_002318804.1 or EFME1039_RS14050 or WP_002319466.1) | -
6-phospho-beta-glucosidase | 6-Phospho-beta-D-glucosyl-(1,4)-D-glucose + H2O → D-Glucose 6-phosphate + D-glucose | cytosol | 3.2.1.86 | (WP_002318721.1 or EFME1039_RS15595 or WP_002319258.1 or EFME1039_RS11620 or WP_002289178.1 or EFME1039_RS12245 or EFME1039_RS11615 or WP_002318725.1 or WP_002318821.1 or WP_002289176.1 or EFME1039_RS07340) or (WP_002318721.1 or EFME1039_RS15595 or WP_002319258.1 or EFME1039_RS11620 or WP_002289178.1 or EFME1039_RS11615 or WP_002318725.1 or WP_002318821.1 or WP_002289176.1 or EFME1039_RS12245 or EFME1039_RS07340) | -
aldose 1-epimerase (glucose), reversible | beta D-glucose ⇌ D-glucose | cytosol | 5.1.3.3 | WP_002319413.1 or EFME1039_RS04210 or EFME1039_RS14685 or EFME1039_RS05410 | -
Hexokinase (D-Glucose:ATP) | ATP + D-glucose → ADP + D-Glucose 6-phosphate + H+ | cytosol | 2.7.1.1, 2.7.1.2 | WP_002288462.1 or EFME1039_RS09880 | -
Enolase | D-Glycerate 2-phosphate ⇌ H2O + Phosphoenolpyruvate | cytosol | 4.2.1.11 | 645663.4.2357_3.peg | -
Pyruvate Kinase | ADP + H+ + Phosphoenolpyruvate → ATP + Pyruvate | cytosol | 2.7.1.40 | 645663.4.1591_36.peg | -
L-Lactate Dehydrogenase | L-lactate + NAD+ ⇌ H+ + NADH + Pyruvate | cytosol | 1.1.1.27 | (EFME1039_RS08600 or E6A31_RS06465 or EFME1039_RS07790 or E6A31_RS12500) or (EFME1039_RS07790 or E6A31_RS12500 or EFME1039_RS08600 or E6A31_RS06465) | -
fructose-1-phosphate kinase | ATP + D-Fructose 1-phosphate → ADP + D-Fructose 1,6-bisphosphate + H+ | cytosol | 2.7.1.56 | ((WP_002297537.1 or EFME1039_RS09250 or EFME1039_RS14995 or WP_002318951.1) and EFME1039_RS09250) or (EFME1039_RS04215 or WP_002318351.1) | -
ATPD-glucose 6-phosphotransferase | ATP + beta D-glucose → ADP + beta-D-glucose 6-phosphate + H+ | cytosol | 2.7.1.1 | WP_002288462.1 or EFME1039_RS09880 | -
Phosphofructokinase | ATP + D-Tagatose 6-phosphate → ADP + H+ + D-Tagatose 1,6-biphosphate | cytosol | 2.7.1.11 | ((WP_002297537.1 or EFME1039_RS09250 or EFME1039_RS14995 or WP_002318951.1) and EFME1039_RS09250) or (EFME1039_RS11495 or pfkA) or (EFME1039_RS14785 or EFME1039_RS07365 or EFME1039_RS14105 or E6A31_RS02690) or WP_002318850.1 or (WP_002318351.1 or EFME1039_RS04215) | -
Phosphoglycerate Mutase | D-Glycerate 2-phosphate ⇌ 3-Phospho-D-glycerate | cytosol | 5.4.2.1, 5.4.2.11, 5.4.2.12 | 645663.4.1364_33.peg or 645663.4.1471_33.peg or 645663.4.1824_33.peg | -

Genes: WP_002319258.1, EFME1039_RS15595, WP_002318721.1, EFME1039_RS07340, EFME1039_RS12245, WP_002318821.1, WP_002318725.1, EFME1039_RS11615, WP_002289176.1, WP_002289178.1, EFME1039_RS11620, EFME1039_RS10510, EFME1039_RS14690, WP_002307916.1, EFME1039_RS08115, pgmB, EFME1039_RS15450, WP_002318804.1, WP_002319466.1, EFME1039_RS14050, WP_002319497.1, EFME1039_RS04120, 645663.4.2357_3.peg, 645663.4.2222_5.peg, 645663.4.2447_5.peg, 645663.4.473_9.peg, WP_002297537.1, EFME1039_RS09250, EFME1039_RS14995, WP_002318951.1, EFME1039_RS04215, WP_002318351.1, E6A31_RS08105, EFME1039_RS10655, WP_002319413.1, EFME1039_RS04210, EFME1039_RS14685, EFME1039_RS05410, 645663.4.2360_11.peg, 645663.4.779_11.peg, WP_002288462.1, EFME1039_RS09880, EFME1039_RS08600, E6A31_RS06465, EFME1039_RS07790, E6A31_RS12500, EFME1039_RS04860, E6A31_RS02345, EFME1039_RS04865, EFME1039_RS04105, 645663.4.1590_22.peg, EFME1039_RS11495, pfkA, EFME1039_RS14785, EFME1039_RS07365, EFME1039_RS14105, E6A31_RS02690, WP_002318850.1, 645663.4.1410_27.peg, 645663.4.2359_30.peg, 645663.4.1364_33.peg, 645663.4.1471_33.peg, 645663.4.1824_33.peg, WP_002319221.1, EFME1039_RS11605, WP_002318341.1, 645663.4.1591_36.peg, 645663.4.2358_45.peg

Subsystem: Glycolysis/gluconeogenesis